One subsystem of Model Exported from COBRA Toolbox (segrelab/Prochlorococcus_Model), a genome-scale metabolic model of Prochlorococcus marinus subsp. pastoris str. CCMP1986: 6 reactions and 8 genes.

reaction | equation | compartment | EC | gene rule | PMID
Urea amidohydrolase | H2O + Urea -> CO2 + 2 Ammonia | cytoplasm | - | COBRAProtein349 [PMM0963] and COBRAProtein350 [PMM0964] and COBRAProtein351 [PMM0965] | -
glycine synthase | NAD+ + Glycine + Tetrahydrofolate -> NADH + CO2 + Ammonia + H+ + 5_10-Methylenetetrahydrofolate | cytoplasm | - | COBRAProtein545 [PMM1668] and COBRAProtein552 [PMM1687] | -
carbamate hydro-lyase | H+ + HCO3- + Cyanate -> CO2 + Carbamate | cytoplasm | - | COBRAProtein150 [PMM0373] | -
Spontaneous carbamate degradation | Carbamate -> CO2 + Ammonia | cytoplasm | - | - | -
L-glutamate:ferredoxin oxidoreductase | 2-Oxoglutarate + L-Glutamine + 2 H+ + 2 Reduced ferredoxin -> 2 L-Glutamate + 2 Oxidized ferredoxin | cytoplasm | - | COBRAProtein495 [PMM1512] | -
L-Glutamate:ammonia ligase | ATP + Ammonia + L-Glutamate -> ADP + Orthophosphate + L-Glutamine | cytoplasm | - | COBRAProtein336 [PMM0920] | -

Genes: COBRAProtein495, COBRAProtein349, COBRAProtein350, COBRAProtein351, COBRAProtein336, COBRAProtein545, COBRAProtein552, COBRAProtein150

Subsystem: Nitrogen metabolism